One subsystem of AGORA2 Pseudomonas aeruginosa 18A, a genome-scale metabolic model of Pseudomonas aeruginosa 18A, version 2.01: 32 reactions and 28 genes.
Reactions are grouped by the subsystem they have in other AGORA2 strains.

reaction | equation | compartment | EC | gene rule | PMID
Cobinamide adenyltransferase | ATP + Cobinamide + H+ ⇌ Adenosyl cobinamide + triphosphate(5-) | cytoplasm | 2.5.1.17 | PA18A_RS21315 | -
Adenosyl cobinamide kinase | Adenosyl cobinamide + ATP → Adenosyl cobinamide phosphate + ADP + H+ | cytoplasm | 2.7.1.156 | PA18A_RS21345 | -
Adenosyl cobinamide phosphate guanyltransferase | Adenosyl cobinamide phosphate + GTP + H+ → Adenosine-GDP-cobinamide + Diphosphate | cytoplasm | 2.7.1.156 | 1286151.3.2815_35.peg | -
Adenosylcobalamin 5-phosphate synthase | Adenosine-GDP-cobinamide + N1-(alpha-D-ribosyl)-5,6-dimethylbenzimidazole → Adenosylcobalamin + GMP + H+ | cytoplasm | 3.1.3.73 | 1286151.3.5677_37.peg | -
cob(I)alamin adenosyltransferase | ATP + Cob(I)alamin + H+ ⇌ Adenosylcobalamin + triphosphate(5-) | cytoplasm | 2.5.1.17 | - | -
Adenosyl cobinamide kinase (GTP) | Adenosyl cobinamide + GTP → Adenosyl cobinamide phosphate + GDP + H+ | cytoplasm | 2.7.1.156 | PA18A_RS21345 | -
precorrin-3B C17-methyltransferase | S-Adenosyl-L-methionine + cobalt-precorrin 3 → S-Adenosyl-L-homocysteine + cobalt-precorrin 4 | cytoplasm | 2.1.1.131 | 1286151.3.1678_9.peg or 1286151.3.2561_9.peg | -
S adenosyl L methionine precorrin 1 C methyltransferase | S-Adenosyl-L-methionine + Precorrin 1 ⇌ S-Adenosyl-L-homocysteine + dihydrosirohydrochlorin | cytoplasm | - | PA18A_RS15450 or PA18A_RS08910 or PA18A_RS06605 | -
S adenosyl L methionine uroporphyrinogen III C methyltransferase | S-Adenosyl-L-methionine + Uroporphyrinogen III ⇌ S-Adenosyl-L-homocysteine + H+ + Precorrin 1 | cytoplasm | - | PA18A_RS15450 or PA18A_RS08910 or PA18A_RS06605 | -
precorrin-2 C20-methyltransferase | S-Adenosyl-L-methionine + dihydrosirohydrochlorin → S-Adenosyl-L-homocysteine + H+ + Precorrin 3 A | cytoplasm | 2.1.1.130 | 1286151.3.2160.peg | -
sirohydrochlorin dehydrogenase (NAD) | dihydrosirohydrochlorin + NAD+ → H+ + NADH + sirohydrochlorin | cytoplasm | 1.3.1.76, 2.1.1.107 | 1286151.3.1572_1_2.peg or 1286151.3.1572_1_2.peg or 1286151.3.177_2.peg | -
sirohydrochlorin ferrochelatase | Fe2+ + sirohydrochlorin → 3 H+ + Siroheme | cytoplasm | 2.1.1.107, 1.3.1.76, 4.99.1.4 | PA18A_RS15450 | -
Precorrin-5 C1-methyltransferase, step 2 | S-Adenosyl-L-methionine + Cobalt-precorrin-5b → S-Adenosyl-L-homocysteine + cobalt-precorrin 6 | cytoplasm | - | 1286151.3.2247_13.peg | -
precorrin-6A reductase | cobalt-precorrin 6 + H+ + NADPH → cobalt-dihydro-precorrin 6 + NADP+ | cytoplasm | 1.3.1.54 | 1286151.3.2886_15.peg | -
precorrin-6Y C5,15-methyltransferase (decarboxylating) | 2 S-Adenosyl-L-methionine + cobalt-dihydro-precorrin 6 → 2 S-Adenosyl-L-homocysteine + CO2 + cobalt-precorrin 8 + H+ | cytoplasm | 2.1.1.132 | 1286151.3.2248_21_17.peg | -
precorrin-8X methylmutase | cobalt-precorrin 8 ⇌ Cobyrinate | cytoplasm | 5.4.1.2 | 1286151.3.2159_24.peg | -
Cob(II)yrinate a,c-diamide synthase (glutamine-hydrolysing) | 2 ATP + Cobyrinate + 2 L-glutamine + H2O → 2 ADP + Cob(II)yrinate a,c diamide + 2 L-glutamate + H+ + Diphosphate | cytoplasm | 6.3.1.- | 1286151.3.2810_27.peg | -
cob(II)yrinic acid a,c-diamide reductase | 2 Cob(II)yrinate a,c diamide + NADH → 2 Cob(I)yrinate a,c diamide + H+ + NAD+ | cytoplasm | 1.16.8.1 | PA18A_RS21325 | -
cob(I)yrinic acid a,c-diamide adenosyltransferase | ATP + Cob(I)yrinate a,c diamide + H+ → Adenosyl cobyrinate diamide + triphosphate(5-) | cytoplasm | 2.5.1.17 | 1286151.3.2809_29.peg | -
adenosylcobyric acid synthase (glutamine-hydrolysing) | Adenosyl cobyrinate diamide + 4 ATP + 4 L-glutamine + 4 H2O → adenosyl-cobyric acid + 4 ADP + 4 L-glutamate + 4 H+ + 4 phosphate | cytoplasm | 6.3.5.10 | 1286151.3.2814.peg | -
adenosylcobinamide-phosphate synthase | adenosyl-cobyric acid + D-1-Aminopropan-2-ol O-phosphate + ATP → Adenosyl cobinamide phosphate + ADP + H+ + phosphate | cytoplasm | 6.3.1.10 | 1286151.3.2812_33.peg | -
Oxygen Independent coproporphyrinogen-III oxidase | 2 S-Adenosyl-L-methionine + Coproporphyrinogen III → 2 CO2 + 2 5-Deoxyadenosine + 2 L-methionine + Protoporphyrinogen IX | cytoplasm | 1.3.99.22 | PA18A_RS23990 | -
protoporphyrinogen oxidase (anaerobic) | 3 Fumarate + Protoporphyrinogen IX → Protoporphyrin + 3 Succinate | cytoplasm | 1.3.3.4 | - | -
precorrin-3B C17-methyltransferase | S-Adenosyl-L-methionine + Precorrin 3B → S-Adenosyl-L-homocysteine + 3 H+ + Precorrin 4 | cytoplasm | 2.1.1.131 | 1286151.3.1678_9.peg or 1286151.3.2561_9.peg | -
precorrin-4 C11-methyltransferase | S-Adenosyl-L-methionine + Precorrin 4 → S-Adenosyl-L-homocysteine + H+ + Precorrin 5 | cytoplasm | 2.1.1.133 | 1286151.3.1677.peg | -
precorrin-6A reductase | H+ + NADPH + Precorrin 6A → NADP+ + Precorrin 6B | cytoplasm | 1.3.1.54 | 1286151.3.2886_15.peg | -
precorrin-6Y C5,15-methyltransferase (decarboxylating) | 2 S-Adenosyl-L-methionine + Precorrin 6B → 2 S-Adenosyl-L-homocysteine + CO2 + 2 H+ + Precorrin 8 | cytoplasm | 2.1.1.132 | 1286151.3.2248_21_17.peg | -
precorrin-8X methylmutase | H+ + Precorrin 8 → Hydrogenobyrinate | cytoplasm | 5.4.1.2 | 1286151.3.2159_24.peg | -
Hydrogenobyrinate  <=> Hydrogenobyrinate a,c diamide | 2 ATP + 2 L-glutamine + H2O + Hydrogenobyrinate → 2 ADP + 2 L-glutamate + H+ + Hydrogenobyrinate a,c diamide + Diphosphate | cytoplasm | 6.3.5.9, 6.3.5.11 | 1286151.3.2810_27.peg | -
cobaltochelatase | ATP + Co2+ + H2O + Hydrogenobyrinate a,c diamide → ADP + Cob(II)yrinate a,c diamide + 3 H+ + phosphate | cytoplasm | 6.6.1.2 | 1286151.3.1682_49.peg or 1286151.3.2851_48.peg or 1286151.3.2852_47.peg | -
alpha-ribazole 5-phosphate phosphatase | N1-(5-Phospho-alpha-D-ribosyl)-5,6-dimethylbenzimidazole + H2O → phosphate + N1-(alpha-D-ribosyl)-5,6-dimethylbenzimidazole | cytoplasm | 3.1.3.- | PA18A_RS34865 | -
threonine-phosphate decarboxylase | H+ + L-Threonine O-3-phosphate → D-1-Aminopropan-2-ol O-phosphate + CO2 | cytoplasm | 4.1.1.81 | 1286151.3.2813.peg | -

Genes: 1286151.3.2815_35.peg, 1286151.3.2812_33.peg, 1286151.3.2814.peg, PA18A_RS21345, 1286151.3.5677_37.peg, PA18A_RS21315, 1286151.3.1682_49.peg, 1286151.3.2851_48.peg, 1286151.3.2852_47.peg, 1286151.3.1678_9.peg, 1286151.3.2561_9.peg, 1286151.3.2247_13.peg, 1286151.3.2248_21_17.peg, 1286151.3.2886_15.peg, 1286151.3.2159_24.peg, PA18A_RS23990, 1286151.3.2809_29.peg, PA18A_RS21325, 1286151.3.2810_27.peg, PA18A_RS15450, PA18A_RS08910, PA18A_RS06605, 1286151.3.1677.peg, 1286151.3.2160.peg, PA18A_RS34865, 1286151.3.1572_1_2.peg, 1286151.3.177_2.peg, 1286151.3.2813.peg

Subsystem: Vitamin B12 metabolism